AGORA2 Streptococcus pneumoniae GA47179: Thiamine metabolism
Organism: Streptococcus pneumoniae GA47179
9 reactions and 12 genes.

1. tRNA uracil 4-sulfurtransferase (THII)
   Adenylyl-[ThiS protein] + S-sulfanylcysteine-[IscS protein] + NADPH <-> AMP + HS-[IscS protein] + NADP+ + Thiocarboxy-[ThiS protein]  (cytosol)
   Genes: 760829.3.789_15.peg

2. thiazole phosphate synthesis (THZPSN)
   ATP + L-cysteine + 1-deoxy-D-xylulose 5-phosphate + L-tyrosine -> 4-Hydroxy-benzyl alcohol + 4-Methyl-5-(2-phosphoethyl)-thiazole + L-alanine + AMP + CO2 + H2O + H+ + Diphosphate  (cytosol)
   Genes: unknown gene and CN31_RS07975 and unknown genes

3. thiamine-phosphate diphosphorylase (TMPPP), EC 2.5.1.3
   2-Methyl-4-amino-5-hydroxymethylpyrimidine diphosphate + 4-Methyl-5-(2-phosphoethyl)-thiazole + H+ -> Diphosphate + Thiamin monophosphate  (cytosol)
   Genes: CN31_RS06225 or CN31_RS06260

4. Thiamine-phosphate diphosphorylase (TMPPP_1)
   2-Methyl-4-amino-5-hydroxymethylpyrimidine diphosphate + 4-Methyl-5-[2-(phosphonooxy)ethyl]-1,3-thiazole-2-carboxylate + 2 H+ <-> CO2 + Diphosphate + Thiamin monophosphate  (cytosol)
   Genes: 760829.3.637_5.peg or 760829.3.644_5.peg

5. Thiamin Pyrophosphokinase (Ec 2.7.6.2) (TMDPK)
   ATP + Thiamin -> AMP + H+ + Thiamine diphosphate  (cytosol)
   Genes: CN31_RS12380

6. thiaminase (TMN), EC 3.5.99.2
   H2O + Thiamin -> 4-Amino-5-hydroxymethyl-2-methylpyrimidine + 4-Methyl-5-(2-hydroxyethyl)-thiazole + H+  (cytosol)
   Genes: CN31_RS06245

7. hydroxymethylpyrimidine kinase (ATP) (HMPK1), EC 2.7.1.49
   4-Amino-5-hydroxymethyl-2-methylpyrimidine + ATP -> 4-Amino-2-methyl-5-phosphomethylpyrimidine + ADP + H+  (cytosol)
   Genes: CN31_RS06265

8. phosphomethylpyrimidine kinase (PMPK), EC 2.7.4.7
   4-Amino-2-methyl-5-phosphomethylpyrimidine + ATP -> 2-Methyl-4-amino-5-hydroxymethylpyrimidine diphosphate + ADP  (cytosol)
   Genes: 760829.3.645_18.peg

9. hydroxyethylthiazole kinase (HETZK), EC 2.7.1.50
   4-Methyl-5-(2-hydroxyethyl)-thiazole + ATP -> 4-Methyl-5-(2-phosphoethyl)-thiazole + ADP + H+  (cytosol)
   Genes: CN31_RS06255 or CN31_RS06220